Exchange and demand reactions in an organism or community that the file does not name
Subsystem of ThominisUnknown (maureencarey/paradigm), a genome-scale metabolic model of an organism or community that the file does not name. It holds 162 reactions.

Boundary reactions, cytosol, both ways: lipid.
Boundary reactions, extracellular space, both ways: L-Aspartate; Coprogen; Cu+; Copper; L-Cysteine; Dodecanoate (n-C12:0); Phosphoethanolamine KDO(2)-lipid (A); Iron (Fe3+); Ferrichrome; Fe-enterobactin; Myo-Inositol; Isethionic acid; Potassium; Maltotriose; Maltotetraose; Sodium; (O16 antigen)x4 core oligosaccharide lipid A; Protoheme C34H30FeN4O4; Putrescine; Taurine C2H7NO3S; Tetradecanoate (n-C14:0); Zinc; H+; Aerobactin; Citrate; Cold adapted KDO(2)-lipid (A); Core oligosaccharide lipid A diphosphate; L-Carnitine; Fe(III)hydroxamate; Enterochelin; Reduced glutathione; Maltohexaose; Maltopentaose; Magnesium; Manganese; Molybdate; Octadecenoate (n-C18:1); Phosphate; Sulfate; Trehalose; KDO(2)-lipid IV(A); H2O; Ergosterol; Hexadecanoate (n-C16:0); Hexadecenoate (n-C16:1); Octadecanoate (n-C18:0); L-Glutamate; Maltose; L-Proline; D-Ribose; Sulfite; Thiamin; Zymosterol; D-Glucose; Sucrose; Iron; Spermidine; D-Xylose; Thiosulfate; Maltoheptaose; Calcium; Fe2+; Cys Gly; Glycine betaine; Nickel; Cellulose (n=6 repeating units); Mannotetraose; Cellulose (n=4 repeating units); Phosphatidylethanolamine (18:0/18:2(9Z,12Z)); Phosphatidylethanolamine (18:1(11Z)/18:2(9Z,12Z)); Phosphatidylethanolamine (18:1(11Z)/18:3(5Z,9Z,12Z)); Phosphatidylethanolamine (18:1(9Z)/18:1(9Z)); Phosphatidylethanolamine (18:1(9Z)/18:4(5Z,9Z,12Z,15Z)); Phosphatidylglycerophosphate (1-(11Z)-octadecenoyl,2-hexadecanoyl, 18:1(11Z)/16:0); 2,6-Dimethylaniline; Monoethylglycinexylidide; N-Ethylglycine; Decanoate (n-C10:0); Butanesulfonate; Choline; (enterobacterial common antigen)x4 core oligosaccharide lipid A; Generic ferrioxamine-Fe-III; Hexanoate (n-C6:0); Core oligosaccharide lipid A; KDO(2)-lipid (A); Octanoate (n-C8:0); Tungstate; Fecosterol; Salmochelin-S2-Fe-III; Salmochelin-S4-Fe-III; 1' Phosphoethanolamin lipidIVa; Cellobiose; Chromate; 1-Phosphatidyl-D-myo-inositol (1-(9Z)-octadecenoyl,2-hexadecanoyl, 18:1(9Z)/16:0); Phosphatidylethanolamine (18:0/18:1(9Z)); Phosphatidylethanolamine (18:1(9Z)/18:2(9Z,12Z)); Phosphatidylglycerol (1-(11Z)-octadecenoyl,2-hexadecanoyl, 18:1(11Z)/16:0); Phosphatidylglycerol (1-(9Z)-octadecenoyl,2-hexadecanoyl, 18:1(9Z)/16:0); Phosphatidylglycerophosphate (1-(9Z)-octadecenoyl,2-hexadecanoyl, 18:1(9Z)/16:0); N,N-Diethylglycine; Lidocaine; Ferrichrome C24H38FeN9O11; Tetradecenoate (n-C14:1); 4-Amino-4-deoxy-L-arabinose modified core oligosaccharide lipid A; Ferric 2,3-dihydroxybenzoylserine; Episterol; Co2+; Mannobiose (beta-1,4); Phosphatidylethanolamine (18:0/18:3(5Z,9Z,12Z)); Phosphatidylethanolamine (18:0/18:4(5Z,9Z,12Z,15Z)); Phosphatidylethanolamine (18:1(11Z)/18:1(9Z)); Phosphatidylethanolamine (18:1(11Z)/18:4(5Z,9Z,12Z,15Z)); Phosphatidylethanolamine (18:2(9Z,12Z)/18:3(5Z,9Z,12Z)); Ferroxamine C25H46FeN6O8; 1,4-alpha-D-glucan; Lanosterol; Chitobiose; 2-(beta-D-Glucosyl)-sn-glycerol; Mannotriose (beta-1,4); 1-Phosphatidyl-D-myo-inositol (1-(11Z)-octadecenoyl,2-hexadecanoyl, 18:1(11Z)/16:0); Phosphatidylethanolamine (18:1(9Z)/18:3(5Z,9Z,12Z)); 1,2-ditetradec-7-enoyl-sn-glycerol 3-phosphate; Heptosyl-glucosyl-heptosyl-heptosyl-kdo2-lipidA; Heptosyl-glucosyl-heptosyl-heptosyl-kdo2-lipidA (glucosediamine); Phosphatidylethanolamine (dihexadecanoyl, n-C16:0); Phosphatidylethanolamine (dihexadec-9enoyl, n-C16:1); Phosphatidylglycerol (didodecanoyl, n-C12:0); Phosphatidylglycerol (ditetradecanoyl, n-C14:0); Phosphatidylglycerol (dioctadec-11-enoyl, n-C18:1); Phosphatidylglycerophosphate (dihexadec-9-enoyl, n-C16:1); Phosphatidylglycerophosphate (dioctadecanoyl, n-C18:0); 1,2-didodecanoyl-sn-glycerol 3-phosphate; 1,2-dihexadec-9-enoyl-sn-glycerol 3-phosphate; 1,2-dioctadecanoyl-sn-glycerol 3-phosphate; 1,2-dioctadec-11-enoyl-sn-glycerol 3-phosphate; Phosphatidylethanolamine (ditetradec-7-enoyl, n-C14:1); Phosphatidylglycerol (dihexadec-9-enoyl, n-C16:1); Phosphatidylethanolamine (didodecanoyl, n-C12:0); Phosphatidylglycerophosphate (dihexadecanoyl, n-C16:0); Phosphatidylethanolamine (dioctadecanoyl, n-C18:0); Phosphatidylglycerophosphate (dioctadec-11-enoyl, n-C18:1); Phosphatidylethanolamine (dioctadec-11-enoyl, n-C18:1); Phosphatidylglycerol (ditetradec-7-enoyl, n-C14:1); Phosphatidylglycerol (dioctadecanoyl, n-C18:0); Phosphatidylglycerophosphate (ditetradecanoyl, n-C14:0); 1,2-ditetradecanoyl-sn-glycerol 3-phosphate; 1,2-dihexadecanoyl-sn-glycerol 3-phosphate; Periplasmic lipid A binding protein; 1' Phosphoethanolamin lipidIVa; Phosphatidylethanolamine (ditetradecanoyl, n-C14:0).
Boundary reactions, extracellular space, both ways: Phosphatidylglycerol (dihexadecanoyl, n-C16:0); Phosphatidylglycerophosphate (didodecanoyl, n-C12:0); Phosphatidylglycerophosphate (ditetradec-7-enoyl, n-C14:1); L-Valine; L-Histidine; S-Adenosyl-L-methionine; L-Threonine; L-Arginine; L-Leucine; L-Lysine.
Boundary reactions, extracellular, both ways: protein.